EMBL GEMs Fusobacterium nucleatum subsp animalis 7 1: Lipopolysaccharide Biosynthesis / Recycling
Organism: Fusobacterium nucleatum subsp animalis 7 1
51 reactions and 26 genes.
The model file names no subsystems; reactions are grouped by the subsystem or pathway that their identifiers have in BiGG, VMH, KEGG or MetaCyc, so a group may be only a fragment of its pathway.

1. 3-deoxy -D-manno-octulosonic -acid 8-phosphate synthase, EC 2.5.1.55
   D-Arabinose 5-phosphate + H2O + Phosphoenolpyruvate -> 3-Deoxy-D-manno-octulosonate 8-phosphate + Phosphate  (cytosol)
   Genes: WP_016361355.1

2. 3-deoxy-manno-octulosonate-8-phosphatase, EC 3.1.3.45
   H2O + 3-Deoxy-D-manno-octulosonate 8-phosphate -> 3-Deoxy-D-manno-2-octulosonate + Phosphate  (cytosol)
   Genes: WP_008702511.1

3. 3-deoxy-manno-octulosonate cytidylyltransferase, EC 2.7.7.38
   CTP + 3-Deoxy-D-manno-2-octulosonate -> CMP-3-deoxy-D-manno-octulosonate + Diphosphate  (cytosol)
   Genes: WP_008701006.1

4. 3-deoxy-D-manno-octulosonic acid transferase, EC 2.4.99.12
   CMP-3-deoxy-D-manno-octulosonate + 2,3,2'3'-Tetrakis(beta-hydroxymyristoyl)-D-glucosaminyl-1,6-beta-D-glucosamine 1,4'-bisphosphate -> CMP + H+ + KDO-lipid IV(A)  (cytosol)
   Genes: WP_008702301.1

5. 3-deoxy-D-manno-octulosonic acid transferase, EC 2.4.99.13
   CMP-3-deoxy-D-manno-octulosonate + KDO-lipid IV(A) -> CMP + H+ + KDO(2)-lipid IV(A)  (cytosol)
   Genes: WP_008702301.1

6. Endotoxin Synthesis (lauroyl transferase), EC 2.3.1.241
   Dodecanoyl-ACP (n-C12:0ACP) + KDO(2)-lipid IV(A) -> Acyl carrier protein + KDO(2)-lipid IV(A) with laurate  (cytosol)
   Genes: WP_005909233.1

7. UDP-N-acetylglucosamine acyltransferase, EC 2.3.1.129
   (R)-3-Hydroxytetradecanoyl-[acyl-carrier protein] + UDP-N-acetyl-D-glucosamine <-> Acyl carrier protein + UDP-3-O-(3-hydroxytetradecanoyl)-N-acetylglucosamine  (cytosol)
   Genes: WP_008701054.1 or (acpP and WP_008701054.1)

8. UDP-3-O-acetylglucosamine deacetylase, EC 3.5.1.108
   H2O + UDP-3-O-(3-hydroxytetradecanoyl)-N-acetylglucosamine -> Acetate + UDP-3-O-(3-hydroxytetradecanoyl)-D-glucosamine  (cytosol)
   Genes: WP_016361239.1

9. UDP-3-O-(3-hydroxymyristoyl)glucosamine acyltransferase, EC 2.3.1.191
   (R)-3-Hydroxytetradecanoyl-[acyl-carrier protein] + UDP-3-O-(3-hydroxytetradecanoyl)-D-glucosamine -> Acyl carrier protein + H+ + UDP-2,3-bis(3-hydroxytetradecanoyl)glucosamine  (cytosol)
   Genes: WP_008701806.1 or WP_008702250.1 or WP_008702255.1

10. Lipid A disaccaride synthase, EC 2.4.1.182
   2,3-Bis(3-hydroxytetradecanoyl)-beta-D-glucosaminyl 1-phosphate + UDP-2,3-bis(3-hydroxytetradecanoyl)glucosamine -> H+ + Lipid A Disaccharide + UDP  (cytosol)
   Genes: WP_008701052.1

11. Tetraacyldisaccharide 4'kinase, EC 2.7.1.130
   ATP + Lipid A Disaccharide -> ADP + H+ + 2,3,2'3'-Tetrakis(beta-hydroxymyristoyl)-D-glucosaminyl-1,6-beta-D-glucosamine 1,4'-bisphosphate  (cytosol)
   Genes: WP_008700891.1

12. UDP-sugar hydrolase, EC 3.6.1.54
   H2O + UDP-2,3-bis(3-hydroxytetradecanoyl)glucosamine -> 2 H+ + 2,3-Bis(3-hydroxytetradecanoyl)-beta-D-glucosaminyl 1-phosphate + UMP  (cytosol)

13. Endotoxin Synthesis (myristoyl transferase), EC 2.3.1.243
   KDO(2)-lipid IV(A) with laurate + Myristoyl-ACP (n-C14:0ACP) -> Acyl carrier protein + KDO(2)-lipid (A)  (cytosol)

14. Heptosyltransferase I (LPS core synthesis), EC 2.4
   ADP-L-glycero-D-manno-heptose + KDO(2)-lipid (A) -> ADP + H+ + Heptosyl-kdo2-lipidA  (cytosol)

15. Heptosyltransferase II (LPS core synthesis), EC 2
   ADP-L-glycero-D-manno-heptose + Heptosyl-kdo2-lipidA -> ADP + H+ + Heptosyl-heptosyl-kdo2-lipidA  (cytosol)
   Genes: WP_008701113.1

16. Glucosyltransferase (LPS core synthesis) (glucosyl-(1->4Hep1)-heptosyl-(1->3)-heptosyl-(1->5)-kdo2-lipidA)
   Heptosyl-heptosyl-kdo2-lipidA + UDPglucose -> H+ + UDP + Glucosyl-heptosyl-heptosyl-kdo2-lipidA  (cytosol)
   Genes: WP_009006644.1

17. Heptosyltransferase (LPS core synthesis) (heptosyl-(1->3Hep2)-glucosyl-(1->4Hep1)-heptosyl-(1->3)-heptosyl-(1->5)-kdo2-lipidA)
   ADP-L-glycero-D-manno-heptose + Glucosyl-heptosyl-heptosyl-kdo2-lipidA -> ADP + H+ + Heptosyl-glucosyl-heptosyl-heptosyl-kdo2-lipidA  (cytosol)

18. Geobacter metallireucens modelified lipid A transport via ABC system (periplasm)
   ATP [cytosol] + H2O [cytosol] + Heptosyl-glucosyl-heptosyl-heptosyl-kdo2-lipidA [cytosol] -> ADP [cytosol] + H+ [cytosol] + Phosphate [cytosol] + Heptosyl-glucosyl-heptosyl-heptosyl-kdo2-lipidA [periplasm]
   Genes: WP_008701051.1

19. 4-amino-4-deoxy-L-arabinotransferase (LPS lipid A modification, periplasmic face of membrane))
   Undecaprenyl phosphate-4-amino-4-deoxy-L-arabinose + Heptosyl-glucosyl-heptosyl-heptosyl-kdo2-lipidA -> Undecaprenyl phosphate + 4-Amino-4-deoxy-L-arabinose modified core oligosaccharide lipid A (G. metallireducens, variant 1)  (periplasm)
   Genes: WP_008700123.1

20. G. metallireducens core lipid A transport via ABC system (periplasm to extracellular)
   ATP [cytosol] + H2O [cytosol] + 4-Amino-4-deoxy-L-arabinose modified core oligosaccharide lipid A (G. metallireducens, variant 1) [periplasm] -> ADP [cytosol] + H+ [cytosol] + Phosphate [cytosol] + 4-Amino-4-deoxy-L-arabinose modified core oligosaccharide lipid A (G. metallireducens, variant 1) [extracellular space]

21. Undecaprenyl phosphate transport (cytoplasm to periplasm)
   Undecaprenyl phosphate [periplasm] -> Undecaprenyl phosphate [cytosol]

22. LPS heptose kinase I (LPS core synthesis)
   ATP + Heptosyl-heptosyl-kdo2-lipidA -> ADP + H+ + Phospho-heptosyl-heptosyl-kdo2-lipidA  (cytosol)

23. Heptosyltransferase III (LPS core synthesis)
   ADP-L-glycero-D-manno-heptose + Phospho-heptosyl-heptosyl-kdo2-lipidA -> ADP + H+ + Heptosyl-phospho-heptosyl-heptosyl-kdo2-lipidA  (cytosol)
   Genes: WP_008701111.1

24. LPS heptose kinase II (LPS core synthesis)
   ATP + Heptosyl-phospho-heptosyl-heptosyl-kdo2-lipidA -> ADP + H+ + Phospho-heptosyl-phospho-heptosyl-heptosyl-kdo2-lipidA  (cytosol)
   Genes: WP_008692606.1

25. 3-deoxy-D-manno-octulosonic acid transferase III (LPS core biosynthesis)
   CMP-3-deoxy-D-manno-octulosonate + Phospho-heptosyl-phospho-heptosyl-heptosyl-kdo2-lipidA -> CMP + H+ + Kdo-phospho-heptosyl-phospho-heptosyl-heptosyl-kdo2-lipidA  (cytosol)

26. Rhamnosyltransferase I (LPS core biosynthesis)
   DTDP-L-rhamnose + Kdo-phospho-heptosyl-phospho-heptosyl-heptosyl-kdo2-lipidA -> DTDP + H+ + Inner core oligosaccharide lipid A (E coli)  (cytosol)

27. Glucosyltransferase I (LPS core synthesis)
   Inner core oligosaccharide lipid A (E coli) + UDPglucose -> Glucosyl-inner core oligosaccharide lipid A + H+ + UDP  (cytosol)

28. Galactosyltransferase I (LPS core synthesis)
   Glucosyl-inner core oligosaccharide lipid A + UDPglucose -> Galactosyl-glucosyl-inner core oligosaccharide lipid A + H+ + UDP  (cytosol)

29. Glucosyltransferase II (LPS core synthesis)
   Galactosyl-glucosyl-inner core oligosaccharide lipid A + UDPglucose -> Glucosyl-galactosyl-glucosyl-inner core oligosaccharide lipid A + H+ + UDP  (cytosol)

30. Glucosyltransferase III (LPS core synthesis)
   Glucosyl-galactosyl-glucosyl-inner core oligosaccharide lipid A + UDPglucose -> Glucosyl-glucosyl-galactosyl-glucosyl-inner core oligosaccharide lipid A + H+ + UDP  (cytosol)

31. Heptosyltransferase IV (LPS core synthesis), EC 2.4.1.56
   ADP-L-glycero-D-manno-heptose + Glucosyl-glucosyl-galactosyl-glucosyl-inner core oligosaccharide lipid A -> ADP + Core oligosaccharide lipid A + H+  (cytosol)
   Genes: WP_008700134.1

32. Core oligosaccharide lipid A transport via ABC system (periplasm)
   ATP [cytosol] + Core oligosaccharide lipid A [cytosol] + H2O [cytosol] -> ADP [cytosol] + H+ [cytosol] + Phosphate [cytosol] + Core oligosaccharide lipid A [periplasm]
   Genes: WP_008700953.1

33. Core oligosaccharide lipid A transport via vector (periplasm to extracellular)
   Core oligosaccharide lipid A [periplasm] -> Core oligosaccharide lipid A [extracellular space]

34. O16 anitgen (x4) ligase (periplasm)
   Core oligosaccharide lipid A + (O16 antigen)x4 undecaprenyl diphosphate -> H+ + (O16 antigen)x4 core oligosaccharide lipid A + Undecaprenyl diphosphate  (periplasm)

35. O16 antigen (x4) core oligosaccharide lipid A transport (periplasm to extracellular)
   (O16 antigen)x4 core oligosaccharide lipid A [periplasm] -> (O16 antigen)x4 core oligosaccharide lipid A [extracellular space]

36. Rhamanosyl-N-acetylglucosamyl-undecaprenyl diphosphate O-acetyltransferase (LPS O16 antigen biosynthesis)
   Acetyl-CoA + Rhamanosyl-N-acetylglucosamyl-undecaprenyl diphosphate -> O-acetyl-rhamanosyl-N-acetylglucosamyl-undecaprenyl diphosphate + CoA  (cytosol)

37. Glucosyltransferase I (LPS O16 antigen biosynthesis)
   O-acetyl-rhamanosyl-N-acetylglucosamyl-undecaprenyl diphosphate + UDPglucose -> Glucosyl-O-acetyl-rhamanosyl-N-acetylglucosamyl-undecaprenyl diphosphate + H+ + UDP  (cytosol)

38. Galactofuranosyltransferase (LPS O16 antigen biosynthesis)
   Glucosyl-O-acetyl-rhamanosyl-N-acetylglucosamyl-undecaprenyl diphosphate + UDP-D-galacto-1,4-furanose -> Galactofuranosyl-glucosyl-O-acetyl-rhamanosyl-N-acetylglucosamyl-undecaprenyl diphosphate + H+ + UDP  (cytosol)

39. Glucosyltransferase II (LPS O16 antigen biosynthesis)
   Galactofuranosyl-glucosyl-O-acetyl-rhamanosyl-N-acetylglucosamyl-undecaprenyl diphosphate + UDPglucose -> H+ + O16 antigen undecaprenyl diphosphate + UDP  (cytosol)

40. O16 antigen (flippase, cytoplasm to periplasm)
   O16 antigen undecaprenyl diphosphate [cytosol] -> O16 antigen undecaprenyl diphosphate [periplasm]

41. O16 antigen polymerase (periplasm)
   2 O16 antigen undecaprenyl diphosphate -> H+ + (O16 antigen)x2 undecaprenyl diphosphate + Undecaprenyl diphosphate  (periplasm)

42. O16 antigen polymerase (periplasm)
   (O16 antigen)x2 undecaprenyl diphosphate + O16 antigen undecaprenyl diphosphate -> H+ + (O16 antigen)x3 undecaprenyl diphosphate + Undecaprenyl diphosphate  (periplasm)

43. O16 antigen polymerase (periplasm)
   (O16 antigen)x3 undecaprenyl diphosphate + O16 antigen undecaprenyl diphosphate -> H+ + (O16 antigen)x4 undecaprenyl diphosphate + Undecaprenyl diphosphate  (periplasm)

44. Sedoheptulose 7-phosphate isomerase, EC 5.3.1.28
   Sedoheptulose 7-phosphate -> D-Glycero-D-manno-heptose 7-phosphate  (cytosol)
   Genes: WP_008701156.1

45. D-glycero-D-manno-heptose 7-phosphate kinase
   ATP + D-Glycero-D-manno-heptose 7-phosphate -> ADP + D-Glycero-D-manno-heptose 1,7-bisphosphate + H+  (cytosol)
   Genes: WP_008692165.1 or WP_008701676.1

46. D-glycero-D-manno-heptose 1,7-bisphosphate phosphatase
   D-Glycero-D-manno-heptose 1,7-bisphosphate + H2O -> D-Glycero-D-manno-heptose 1-phosphate + Phosphate  (cytosol)

47. D-glycero-D-manno-hepose 1-phosphate adenyltransferase, EC 2.7.7.70
   ATP + D-Glycero-D-manno-heptose 1-phosphate + H+ -> ADP-D-glycero-D-manno-heptose + Diphosphate  (cytosol)
   Genes: WP_008692165.1 or WP_008701676.1

48. ADP-D-glycero-D-manno-heptose epimerase, EC 5.1.3.20
   ADP-D-glycero-D-manno-heptose -> ADP-L-glycero-D-manno-heptose  (cytosol)
   Genes: WP_008702233.1

49. UDP-glucuronate C-4'' decarboxylase, EC 1.1.1.305
   NAD+ + UDP-D-glucuronate -> CO2 + NADH + UDP-4-keto-pyranose  (cytosol)

50. UDP-4''-ketopentose:UDP-4-amino-4-deoxy-L-arabinose aminotransferase, EC 2.6.1.87
   L-Glutamate + UDP-4-keto-pyranose <-> 2-Oxoglutarate + Uridine 5''-diphospho-{beta}-4-deoxy-4-amino-L-arabinose  (cytosol)
   Genes: WP_008702243.1

51. Transport (cytoplasm to periplasm)
   Undecaprenyl phosphate-4-amino-4-deoxy-L-arabinose [cytosol] -> Undecaprenyl phosphate-4-amino-4-deoxy-L-arabinose [periplasm]

Genes: WP_008702233.1, WP_008700953.1, WP_005909233.1, WP_009006644.1, WP_008701051.1, WP_008692165.1, WP_008701676.1, WP_008692606.1, WP_008701113.1, WP_008701111.1, WP_008700134.1, WP_008701006.1, WP_008702511.1, WP_016361355.1, WP_008700123.1, WP_008701052.1, WP_008702301.1, WP_008701156.1, WP_008700891.1, WP_008701806.1, WP_008702250.1, WP_008702255.1, WP_008701054.1, acpP, WP_008702243.1, WP_016361239.1